# Metabolic pathways - Pezoporus occidentalis (night parrot) (part 1 of 7)
KEGG pathway pocc01100
Organism: Pezoporus occidentalis (night parrot) (Eukaryotes > Animals > Birds > Psittaciformes)
Projected from a reference pathway through KEGG orthologs, so not all of it need apply to this organism.
Only part of this genome's gene assignments is listed here.
Class: Pathway map

## Fatty acid biosynthesis, elongation (module M00083, complete in this genome)
1. Acetyl-[acyl-carrier protein] + Malonyl-[acyl-carrier protein] <=> Acetoacetyl-[acp]. Acetyl-[acyl-carrier protein] + Malonyl-[acyl-carrier protein] <=> Acetoacetyl-[acp] + CO2 + Acyl-carrier protein (R04355, EC 2.3.1.179, 2.3.1.85). Catalysed by fatty acid synthase, animal type: FASN (134167597); 3-oxoacyl-[acyl-carrier-protein] synthase II: OXSM (134157827).
2. Acetoacetyl-[acp] <=> (3R)-3-Hydroxybutanoyl-[acyl-carrier protein]. (3R)-3-Hydroxybutanoyl-[acyl-carrier protein] + NADP+ <=> Acetoacetyl-[acp] + NADPH + H+ (R04533, EC 2.3.1.85). Catalysed by fatty acid synthase, animal type: FASN.
3. (3R)-3-Hydroxybutanoyl-[acyl-carrier protein] <=> But-2-enoyl-[acyl-carrier protein]. (3R)-3-Hydroxybutanoyl-[acyl-carrier protein] <=> But-2-enoyl-[acyl-carrier protein] + H2O (R04428, EC 2.3.1.85). Catalysed by fatty acid synthase, animal type: FASN.
4. But-2-enoyl-[acyl-carrier protein] <=> Butyryl-[acp]. Butyryl-[acp] + NADP+ <=> But-2-enoyl-[acyl-carrier protein] + NADPH + H+ (R04430, EC 2.3.1.85, 1.3.1.-). Catalysed by fatty acid synthase, animal type: FASN; mitochondrial enoyl-[acyl-carrier protein] reductase / trans-2-enoyl-CoA reductase: MECR (134159938).
5. Butyryl-[acp] + Malonyl-[acyl-carrier protein] <=> 3-Oxohexanoyl-[acp]. Butyryl-[acp] + Malonyl-[acyl-carrier protein] <=> 3-Oxohexanoyl-[acp] + CO2 + Acyl-carrier protein (R04952, EC 2.3.1.179, 2.3.1.85). Catalysed by fatty acid synthase, animal type: FASN; 3-oxoacyl-[acyl-carrier-protein] synthase II: OXSM.
6. 3-Oxohexanoyl-[acp] <=> (3R)-3-Hydroxyhexanoyl-[acyl-carrier protein]. (3R)-3-Hydroxyhexanoyl-[acyl-carrier protein] + NADP+ <=> 3-Oxohexanoyl-[acp] + NADPH + H+ (R04953, EC 2.3.1.85). Catalysed by fatty acid synthase, animal type: FASN.
7. (3R)-3-Hydroxyhexanoyl-[acyl-carrier protein] <=> trans-Hex-2-enoyl-[acp]. (3R)-3-Hydroxyhexanoyl-[acyl-carrier protein] <=> trans-Hex-2-enoyl-[acp] + H2O (R04954, EC 2.3.1.85). Catalysed by fatty acid synthase, animal type: FASN.
8. trans-Hex-2-enoyl-[acp] <=> Hexanoyl-[acp]. Hexanoyl-[acp] + NADP+ <=> trans-Hex-2-enoyl-[acp] + NADPH + H+ (R04956, EC 2.3.1.85, 1.3.1.-). Catalysed by fatty acid synthase, animal type: FASN; mitochondrial enoyl-[acyl-carrier protein] reductase / trans-2-enoyl-CoA reductase: MECR.
9. Hexanoyl-[acp] + Malonyl-[acyl-carrier protein] <=> 3-Oxooctanoyl-[acp]. Hexanoyl-[acp] + Malonyl-[acyl-carrier protein] <=> 3-Oxooctanoyl-[acp] + CO2 + Acyl-carrier protein (R04957, EC 2.3.1.179, 2.3.1.85). Catalysed by fatty acid synthase, animal type: FASN; 3-oxoacyl-[acyl-carrier-protein] synthase II: OXSM.
10. 3-Oxooctanoyl-[acp] <=> (3R)-3-Hydroxyoctanoyl-[acyl-carrier protein]. (3R)-3-Hydroxyoctanoyl-[acyl-carrier protein] + NADP+ <=> 3-Oxooctanoyl-[acp] + NADPH + H+ (R04536, EC 2.3.1.85). Catalysed by fatty acid synthase, animal type: FASN.
11. (3R)-3-Hydroxyoctanoyl-[acyl-carrier protein] <=> trans-Oct-2-enoyl-[acp]. (3R)-3-Hydroxyoctanoyl-[acyl-carrier protein] <=> trans-Oct-2-enoyl-[acp] + H2O (R04537, EC 2.3.1.85). Catalysed by fatty acid synthase, animal type: FASN.
12. trans-Oct-2-enoyl-[acp] <=> Octanoyl-[acp]. Octanoyl-[acp] + NADP+ <=> trans-Oct-2-enoyl-[acp] + NADPH + H+ (R04959, EC 2.3.1.85, 1.3.1.-). Catalysed by fatty acid synthase, animal type: FASN; mitochondrial enoyl-[acyl-carrier protein] reductase / trans-2-enoyl-CoA reductase: MECR.
13. Octanoyl-[acp] + Malonyl-[acyl-carrier protein] <=> 3-Oxodecanoyl-[acp]. Octanoyl-[acp] + Malonyl-[acyl-carrier protein] <=> 3-Oxodecanoyl-[acp] + CO2 + Acyl-carrier protein (R04960, EC 2.3.1.179, 2.3.1.85). Catalysed by fatty acid synthase, animal type: FASN; 3-oxoacyl-[acyl-carrier-protein] synthase II: OXSM.
14. 3-Oxodecanoyl-[acp] <=> (3R)-3-Hydroxydecanoyl-[acyl-carrier protein]. (3R)-3-Hydroxydecanoyl-[acyl-carrier protein] + NADP+ <=> 3-Oxodecanoyl-[acp] + NADPH (R04534, EC 2.3.1.85). Catalysed by fatty acid synthase, animal type: FASN.
15. (3R)-3-Hydroxydecanoyl-[acyl-carrier protein] <=> trans-Dec-2-enoyl-[acp]. (3R)-3-Hydroxydecanoyl-[acyl-carrier protein] <=> trans-Dec-2-enoyl-[acp] + H2O (R04535, EC 2.3.1.85). Catalysed by fatty acid synthase, animal type: FASN.
16. trans-Dec-2-enoyl-[acp] <=> Decanoyl-[acp]. Decanoyl-[acp] + NADP+ <=> trans-Dec-2-enoyl-[acp] + NADPH + H+ (R04962, EC 2.3.1.85, 1.3.1.-). Catalysed by fatty acid synthase, animal type: FASN; mitochondrial enoyl-[acyl-carrier protein] reductase / trans-2-enoyl-CoA reductase: MECR.
17. Decanoyl-[acp] + Malonyl-[acyl-carrier protein] <=> 3-Oxododecanoyl-[acp]. Decanoyl-[acp] + Malonyl-[acyl-carrier protein] <=> 3-Oxododecanoyl-[acp] + CO2 + Acyl-carrier protein (R04963, EC 2.3.1.179, 2.3.1.85). Catalysed by fatty acid synthase, animal type: FASN; 3-oxoacyl-[acyl-carrier-protein] synthase II: OXSM.
18. 3-Oxododecanoyl-[acp] <=> (3R)-3-Hydroxydodecanoyl-[acyl-carrier protein]. (3R)-3-Hydroxydodecanoyl-[acyl-carrier protein] + NADP+ <=> 3-Oxododecanoyl-[acp] + NADPH + H+ (R04964, EC 2.3.1.85). Catalysed by fatty acid synthase, animal type: FASN.
19. (3R)-3-Hydroxydodecanoyl-[acyl-carrier protein] <=> trans-Dodec-2-enoyl-[acp]. (3R)-3-Hydroxydodecanoyl-[acyl-carrier protein] <=> trans-Dodec-2-enoyl-[acp] + H2O (R04965, EC 2.3.1.85). Catalysed by fatty acid synthase, animal type: FASN.
20. trans-Dodec-2-enoyl-[acp] <=> Dodecanoyl-[acyl-carrier protein]. Dodecanoyl-[acyl-carrier protein] + NADP+ <=> trans-Dodec-2-enoyl-[acp] + NADPH + H+ (R04725, EC 2.3.1.85, 1.3.1.-). Catalysed by fatty acid synthase, animal type: FASN; mitochondrial enoyl-[acyl-carrier protein] reductase / trans-2-enoyl-CoA reductase: MECR.
21. Dodecanoyl-[acyl-carrier protein] + Malonyl-[acyl-carrier protein] <=> 3-Oxotetradecanoyl-[acp]. Dodecanoyl-[acyl-carrier protein] + Malonyl-[acyl-carrier protein] <=> 3-Oxotetradecanoyl-[acp] + CO2 + Acyl-carrier protein (R04726, EC 2.3.1.179, 2.3.1.85). Catalysed by fatty acid synthase, animal type: FASN; 3-oxoacyl-[acyl-carrier-protein] synthase II: OXSM.
22. 3-Oxotetradecanoyl-[acp] <=> (3R)-3-Hydroxytetradecanoyl-[acyl-carrier protein]. (3R)-3-Hydroxytetradecanoyl-[acyl-carrier protein] + NADP+ <=> 3-Oxotetradecanoyl-[acp] + NADPH + H+ (R04566, EC 2.3.1.85). Catalysed by fatty acid synthase, animal type: FASN.
23. (3R)-3-Hydroxytetradecanoyl-[acyl-carrier protein] <=> trans-Tetradec-2-enoyl-[acp]. (3R)-3-Hydroxytetradecanoyl-[acyl-carrier protein] <=> trans-Tetradec-2-enoyl-[acp] + H2O (R04568, EC 2.3.1.85). Catalysed by fatty acid synthase, animal type: FASN.
24. trans-Tetradec-2-enoyl-[acp] <=> Tetradecanoyl-[acp]. Tetradecanoyl-[acp] + NADP+ <=> trans-Tetradec-2-enoyl-[acp] + NADPH + H+ (R04967, EC 2.3.1.85, 1.3.1.-). Catalysed by fatty acid synthase, animal type: FASN; mitochondrial enoyl-[acyl-carrier protein] reductase / trans-2-enoyl-CoA reductase: MECR.
25. Tetradecanoyl-[acp] + Malonyl-[acyl-carrier protein] <=> 3-Oxohexadecanoyl-[acp]. Tetradecanoyl-[acp] + Malonyl-[acyl-carrier protein] <=> 3-Oxohexadecanoyl-[acp] + CO2 + Acyl-carrier protein (R04968, EC 2.3.1.179, 2.3.1.85). Catalysed by fatty acid synthase, animal type: FASN; 3-oxoacyl-[acyl-carrier-protein] synthase II: OXSM.
26. 3-Oxohexadecanoyl-[acp] <=> (3R)-3-Hydroxypalmitoyl-[acyl-carrier protein]. (3R)-3-Hydroxypalmitoyl-[acyl-carrier protein] + NADP+ <=> 3-Oxohexadecanoyl-[acp] + NADPH + H+ (R04543, EC 2.3.1.85). Catalysed by fatty acid synthase, animal type: FASN.
27. (3R)-3-Hydroxypalmitoyl-[acyl-carrier protein] <=> trans-Hexadec-2-enoyl-[acp]. (3R)-3-Hydroxypalmitoyl-[acyl-carrier protein] <=> trans-Hexadec-2-enoyl-[acp] + H2O (R04544, EC 2.3.1.85). Catalysed by fatty acid synthase, animal type: FASN.
28. trans-Hexadec-2-enoyl-[acp] <=> Hexadecanoyl-[acp]. Hexadecanoyl-[acp] + NADP+ <=> trans-Hexadec-2-enoyl-[acp] + NADPH + H+ (R04970, EC 2.3.1.85, 1.3.1.-). Catalysed by fatty acid synthase, animal type: FASN; mitochondrial enoyl-[acyl-carrier protein] reductase / trans-2-enoyl-CoA reductase: MECR.

## beta-Oxidation (module M00087, complete in this genome)
1. Palmitoyl-CoA <=> trans-Hexadec-2-enoyl-CoA. Palmitoyl-CoA + FAD <=> trans-Hexadec-2-enoyl-CoA + FADH2 (R01279, EC 1.3.3.6, 1.3.8.7). Catalysed by acyl-CoA oxidase: ACOX1 (134170648), ACOX3 (134174113); acyl-CoA dehydrogenase: ACADM (134171635).
2. trans-Hexadec-2-enoyl-CoA <=> (S)-3-Hydroxyhexadecanoyl-CoA. (S)-3-Hydroxyhexadecanoyl-CoA <=> trans-Hexadec-2-enoyl-CoA + H2O (R04738, EC 4.2.1.17). Catalysed by enoyl-CoA hydratase: ECHS1 (134155714); enoyl-CoA hydratase / 3-hydroxyacyl-CoA dehydrogenase / 3,2-trans-enoyl-CoA isomerase: EHHADH (134157533); enoyl-CoA hydratase / long-chain 3-hydroxyacyl-CoA dehydrogenase: HADHA (134165628).
3. (S)-3-Hydroxyhexadecanoyl-CoA <=> 3-Oxopalmitoyl-CoA. (S)-3-Hydroxyhexadecanoyl-CoA + NAD+ <=> 3-Oxopalmitoyl-CoA + NADH + H+ (R04737, EC 1.1.1.211, 1.1.1.35). Catalysed by 3-hydroxyacyl-CoA dehydrogenase: HADH (134173016); enoyl-CoA hydratase / 3-hydroxyacyl-CoA dehydrogenase / 3,2-trans-enoyl-CoA isomerase: EHHADH; enoyl-CoA hydratase / long-chain 3-hydroxyacyl-CoA dehydrogenase: HADHA.
4. 3-Oxopalmitoyl-CoA <=> Tetradecanoyl-CoA + Acetyl-CoA. Tetradecanoyl-CoA + Acetyl-CoA <=> CoA + 3-Oxopalmitoyl-CoA (R03991, EC 2.3.1.16). Catalysed by acetyl-CoA acyltransferase 2: ACAA2 (134161995); acetyl-CoA acyltransferase 1: ACAA1 (134165038).
5. Tetradecanoyl-CoA <=> trans-Tetradec-2-enoyl-CoA. Tetradecanoyl-CoA + FAD <=> trans-Tetradec-2-enoyl-CoA + FADH2 (R03990, EC 1.3.3.6, 1.3.8.7). Catalysed by acyl-CoA oxidase: ACOX1, ACOX3; acyl-CoA dehydrogenase: ACADM.
6. trans-Tetradec-2-enoyl-CoA <=> (S)-3-Hydroxytetradecanoyl-CoA. (S)-3-Hydroxytetradecanoyl-CoA <=> trans-Tetradec-2-enoyl-CoA + H2O (R04740, EC 4.2.1.17). Catalysed by enoyl-CoA hydratase: ECHS1; enoyl-CoA hydratase / 3-hydroxyacyl-CoA dehydrogenase / 3,2-trans-enoyl-CoA isomerase: EHHADH; enoyl-CoA hydratase / long-chain 3-hydroxyacyl-CoA dehydrogenase: HADHA.
7. (S)-3-Hydroxytetradecanoyl-CoA <=> 3-Oxotetradecanoyl-CoA. (S)-3-Hydroxytetradecanoyl-CoA + NAD+ <=> 3-Oxotetradecanoyl-CoA + NADH (R04739, EC 1.1.1.211, 1.1.1.35). Catalysed by 3-hydroxyacyl-CoA dehydrogenase: HADH; enoyl-CoA hydratase / 3-hydroxyacyl-CoA dehydrogenase / 3,2-trans-enoyl-CoA isomerase: EHHADH; enoyl-CoA hydratase / long-chain 3-hydroxyacyl-CoA dehydrogenase: HADHA.
8. 3-Oxotetradecanoyl-CoA <=> Lauroyl-CoA + Acetyl-CoA. Lauroyl-CoA + Acetyl-CoA <=> CoA + 3-Oxotetradecanoyl-CoA (R03858, EC 2.3.1.16). Catalysed by acetyl-CoA acyltransferase 2: ACAA2; acetyl-CoA acyltransferase 1: ACAA1.
9. Lauroyl-CoA <=> 2-trans-Dodecenoyl-CoA. Lauroyl-CoA + FAD <=> 2-trans-Dodecenoyl-CoA + FADH2 (R03857, EC 1.3.3.6, 1.3.8.7). Catalysed by acyl-CoA oxidase: ACOX1, ACOX3; acyl-CoA dehydrogenase: ACADM.
10. 2-trans-Dodecenoyl-CoA <=> (S)-3-Hydroxydodecanoyl-CoA. (S)-3-Hydroxydodecanoyl-CoA <=> 2-trans-Dodecenoyl-CoA + H2O (R04170, EC 4.2.1.17). Catalysed by enoyl-CoA hydratase: ECHS1; enoyl-CoA hydratase / 3-hydroxyacyl-CoA dehydrogenase / 3,2-trans-enoyl-CoA isomerase: EHHADH; enoyl-CoA hydratase / long-chain 3-hydroxyacyl-CoA dehydrogenase: HADHA.
11. (S)-3-Hydroxydodecanoyl-CoA <=> 3-Oxododecanoyl-CoA. (S)-3-Hydroxydodecanoyl-CoA + NAD+ <=> 3-Oxododecanoyl-CoA + NADH + H+ (R04741, EC 1.1.1.211, 1.1.1.35). Catalysed by 3-hydroxyacyl-CoA dehydrogenase: HADH; enoyl-CoA hydratase / 3-hydroxyacyl-CoA dehydrogenase / 3,2-trans-enoyl-CoA isomerase: EHHADH; enoyl-CoA hydratase / long-chain 3-hydroxyacyl-CoA dehydrogenase: HADHA.
12. 3-Oxododecanoyl-CoA <=> Decanoyl-CoA + Acetyl-CoA. Decanoyl-CoA + Acetyl-CoA <=> CoA + 3-Oxododecanoyl-CoA (R04742, EC 2.3.1.16). Catalysed by acetyl-CoA acyltransferase 2: ACAA2; acetyl-CoA acyltransferase 1: ACAA1.
13. Decanoyl-CoA <=> trans-Dec-2-enoyl-CoA. Decanoyl-CoA + FAD <=> trans-Dec-2-enoyl-CoA + FADH2 (R04754, EC 1.3.3.6, 1.3.8.7). Catalysed by acyl-CoA oxidase: ACOX1, ACOX3; acyl-CoA dehydrogenase: ACADM.
14. trans-Dec-2-enoyl-CoA <=> (S)-Hydroxydecanoyl-CoA. (S)-Hydroxydecanoyl-CoA <=> trans-Dec-2-enoyl-CoA + H2O (R04744, EC 4.2.1.17). Catalysed by enoyl-CoA hydratase: ECHS1; enoyl-CoA hydratase / 3-hydroxyacyl-CoA dehydrogenase / 3,2-trans-enoyl-CoA isomerase: EHHADH; enoyl-CoA hydratase / long-chain 3-hydroxyacyl-CoA dehydrogenase: HADHA.
15. (S)-Hydroxydecanoyl-CoA <=> 3-Oxodecanoyl-CoA. (S)-Hydroxydecanoyl-CoA + NAD+ <=> 3-Oxodecanoyl-CoA + NADH + H+ (R04743, EC 1.1.1.211, 1.1.1.35). Catalysed by 3-hydroxyacyl-CoA dehydrogenase: HADH; enoyl-CoA hydratase / 3-hydroxyacyl-CoA dehydrogenase / 3,2-trans-enoyl-CoA isomerase: EHHADH; enoyl-CoA hydratase / long-chain 3-hydroxyacyl-CoA dehydrogenase: HADHA.
16. 3-Oxodecanoyl-CoA <=> Octanoyl-CoA + Acetyl-CoA. Octanoyl-CoA + Acetyl-CoA <=> CoA + 3-Oxodecanoyl-CoA (R03778, EC 2.3.1.16). Catalysed by acetyl-CoA acyltransferase 2: ACAA2; acetyl-CoA acyltransferase 1: ACAA1.
17. Octanoyl-CoA <=> trans-Oct-2-enoyl-CoA. Octanoyl-CoA + FAD <=> trans-Oct-2-enoyl-CoA + FADH2 (R03777, EC 1.3.3.6, 1.3.8.7). Catalysed by acyl-CoA oxidase: ACOX1, ACOX3; acyl-CoA dehydrogenase: ACADM.
18. trans-Oct-2-enoyl-CoA <=> (S)-3-Hydroxyoctanoyl-CoA. (S)-3-Hydroxyoctanoyl-CoA <=> trans-Oct-2-enoyl-CoA + H2O (R04746, EC 4.2.1.17). Catalysed by enoyl-CoA hydratase: ECHS1; enoyl-CoA hydratase / 3-hydroxyacyl-CoA dehydrogenase / 3,2-trans-enoyl-CoA isomerase: EHHADH; enoyl-CoA hydratase / long-chain 3-hydroxyacyl-CoA dehydrogenase: HADHA.
19. (S)-3-Hydroxyoctanoyl-CoA <=> 3-Oxooctanoyl-CoA. (S)-3-Hydroxyoctanoyl-CoA + NAD+ <=> 3-Oxooctanoyl-CoA + NADH + H+ (R04745, EC 1.1.1.211, 1.1.1.35). Catalysed by 3-hydroxyacyl-CoA dehydrogenase: HADH; enoyl-CoA hydratase / 3-hydroxyacyl-CoA dehydrogenase / 3,2-trans-enoyl-CoA isomerase: EHHADH; enoyl-CoA hydratase / long-chain 3-hydroxyacyl-CoA dehydrogenase: HADHA.
20. 3-Oxooctanoyl-CoA <=> Hexanoyl-CoA + Acetyl-CoA. Hexanoyl-CoA + Acetyl-CoA <=> CoA + 3-Oxooctanoyl-CoA (R04747, EC 2.3.1.16). Catalysed by acetyl-CoA acyltransferase 2: ACAA2; acetyl-CoA acyltransferase 1: ACAA1.
21. Hexanoyl-CoA <=> trans-Hex-2-enoyl-CoA. Hexanoyl-CoA + FAD <=> trans-Hex-2-enoyl-CoA + FADH2 (R04751, EC 1.3.3.6, 1.3.8.5, 1.3.8.7). Catalysed by acyl-CoA oxidase: ACOX1, ACOX3; acyl-CoA dehydrogenase: ACADM; short-chain 2-methylacyl-CoA dehydrogenase: ACADSB (134172256).
22. trans-Hex-2-enoyl-CoA <=> (S)-Hydroxyhexanoyl-CoA. (S)-Hydroxyhexanoyl-CoA <=> trans-Hex-2-enoyl-CoA + H2O (R04749, EC 4.2.1.17). Catalysed by enoyl-CoA hydratase: ECHS1; enoyl-CoA hydratase / 3-hydroxyacyl-CoA dehydrogenase / 3,2-trans-enoyl-CoA isomerase: EHHADH; enoyl-CoA hydratase / long-chain 3-hydroxyacyl-CoA dehydrogenase: HADHA.
23. (S)-Hydroxyhexanoyl-CoA <=> 3-Oxohexanoyl-CoA. (S)-Hydroxyhexanoyl-CoA + NAD+ <=> 3-Oxohexanoyl-CoA + NADH + H+ (R04748, EC 1.1.1.211, 1.1.1.35). Catalysed by 3-hydroxyacyl-CoA dehydrogenase: HADH; enoyl-CoA hydratase / 3-hydroxyacyl-CoA dehydrogenase / 3,2-trans-enoyl-CoA isomerase: EHHADH; enoyl-CoA hydratase / long-chain 3-hydroxyacyl-CoA dehydrogenase: HADHA.
24. 3-Oxohexanoyl-CoA <=> Butanoyl-CoA + Acetyl-CoA. Acetyl-CoA + Butanoyl-CoA <=> CoA + 3-Oxohexanoyl-CoA (R01177, EC 2.3.1.16). Catalysed by acetyl-CoA acyltransferase 2: ACAA2; acetyl-CoA acyltransferase 1: ACAA1.
25. Butanoyl-CoA <=> Crotonoyl-CoA. Butanoyl-CoA + FAD <=> FADH2 + Crotonoyl-CoA (R01175, EC 1.3.3.6, 1.3.8.7). Catalysed by acyl-CoA oxidase: ACOX1, ACOX3; acyl-CoA dehydrogenase: ACADM; short-chain 2-methylacyl-CoA dehydrogenase: ACADSB.
26. Crotonoyl-CoA <=> (S)-3-Hydroxybutanoyl-CoA. (S)-3-Hydroxybutanoyl-CoA <=> Crotonoyl-CoA + H2O (R03026, EC 4.2.1.17). Catalysed by enoyl-CoA hydratase: ECHS1; enoyl-CoA hydratase / 3-hydroxyacyl-CoA dehydrogenase / 3,2-trans-enoyl-CoA isomerase: EHHADH; enoyl-CoA hydratase / long-chain 3-hydroxyacyl-CoA dehydrogenase: HADHA.
27. (S)-3-Hydroxybutanoyl-CoA <=> Acetoacetyl-CoA. (S)-3-Hydroxybutanoyl-CoA + NAD+ <=> Acetoacetyl-CoA + NADH + H+ (R01975, EC 1.1.1.35). Catalysed by 3-hydroxyacyl-CoA dehydrogenase: HADH; enoyl-CoA hydratase / 3-hydroxyacyl-CoA dehydrogenase / 3,2-trans-enoyl-CoA isomerase: EHHADH.
28. Acetoacetyl-CoA <=> Acetyl-CoA. 2 Acetyl-CoA <=> CoA + Acetoacetyl-CoA (R00238, EC 2.3.1.16). Catalysed by acetyl-CoA acyltransferase 2: ACAA2; acetyl-CoA acyltransferase 1: ACAA1.

## Fatty acid elongation in mitochondria (module M00085, complete in this genome)
1. Acyl-CoA + Acetyl-CoA => 3-Oxoacyl-CoA. Acyl-CoA + Acetyl-CoA <=> CoA + 3-Oxoacyl-CoA (R00391, EC 2.3.1.16). Catalysed by acetyl-CoA acyltransferase 2: ACAA2.
2. 3-Oxoacyl-CoA => (3S)-3-Hydroxyacyl-CoA. (3S)-3-Hydroxyacyl-CoA + NAD+ <=> 3-Oxoacyl-CoA + NADH + H+ (R01778, EC 1.1.1.211, 1.1.1.35). Catalysed by 3-hydroxyacyl-CoA dehydrogenase: HADH; enoyl-CoA hydratase / long-chain 3-hydroxyacyl-CoA dehydrogenase: HADHA.
3. (3S)-3-Hydroxyacyl-CoA => trans-2,3-Dehydroacyl-CoA. (3S)-3-Hydroxyacyl-CoA <=> trans-2,3-Dehydroacyl-CoA + H2O (R02685, EC 4.2.1.17). Catalysed by enoyl-CoA hydratase: ECHS1; enoyl-CoA hydratase / long-chain 3-hydroxyacyl-CoA dehydrogenase: HADHA.
4. trans-2,3-Dehydroacyl-CoA => Acyl-CoA. Acyl-CoA + NADP+ <=> trans-2,3-Dehydroacyl-CoA + NADPH + H+ (R07162, EC 1.3.1.38). Catalysed by mitochondrial enoyl-[acyl-carrier protein] reductase / trans-2-enoyl-CoA reductase: MECR.
5. From the substrate of step 1: Butanoyl-CoA + Acetyl-CoA <=> 3-Oxohexanoyl-CoA. Reaction R01177 (ACAA2, ACAA1), as in step 24 of module M00087.
6. 3-Oxohexanoyl-CoA <=> (S)-Hydroxyhexanoyl-CoA. Reaction R04748 (HADH, EHHADH, HADHA), as in step 23 of module M00087.
7. (S)-Hydroxyhexanoyl-CoA <=> trans-Hex-2-enoyl-CoA. Reaction R04749 (ECHS1, EHHADH, HADHA), as in step 22 of module M00087.
8. trans-Hex-2-enoyl-CoA <=> Hexanoyl-CoA. trans-Hex-2-enoyl-CoA + NADPH + H+ <=> Hexanoyl-CoA + NADP+ (R06985, EC 1.3.1.38). Catalysed by mitochondrial enoyl-[acyl-carrier protein] reductase / trans-2-enoyl-CoA reductase: MECR.
9. Hexanoyl-CoA + Acetyl-CoA <=> 3-Oxooctanoyl-CoA. Reaction R04747 (ACAA2, ACAA1), as in step 20 of module M00087.
10. 3-Oxooctanoyl-CoA <=> (S)-3-Hydroxyoctanoyl-CoA. Reaction R04745 (HADH, EHHADH, HADHA), as in step 19 of module M00087.
11. (S)-3-Hydroxyoctanoyl-CoA <=> trans-Oct-2-enoyl-CoA. Reaction R04746 (ECHS1, EHHADH, HADHA), as in step 18 of module M00087.
12. trans-Oct-2-enoyl-CoA <=> Octanoyl-CoA. Octanoyl-CoA + NADP+ <=> trans-Oct-2-enoyl-CoA + NADPH + H+ (R03776, EC 1.3.1.38). Catalysed by mitochondrial enoyl-[acyl-carrier protein] reductase / trans-2-enoyl-CoA reductase: MECR.
13. Octanoyl-CoA + Acetyl-CoA <=> 3-Oxodecanoyl-CoA. Reaction R03778 (ACAA2, ACAA1), as in step 16 of module M00087.
14. 3-Oxodecanoyl-CoA <=> (S)-Hydroxydecanoyl-CoA. Reaction R04743 (HADH, EHHADH, HADHA), as in step 15 of module M00087.
15. (S)-Hydroxydecanoyl-CoA <=> trans-Dec-2-enoyl-CoA. Reaction R04744 (ECHS1, EHHADH, HADHA), as in step 14 of module M00087.
16. trans-Dec-2-enoyl-CoA <=> Decanoyl-CoA. Decanoyl-CoA + NADP+ <=> trans-Dec-2-enoyl-CoA + NADPH + H+ (R04753, EC 1.3.1.38). Catalysed by mitochondrial enoyl-[acyl-carrier protein] reductase / trans-2-enoyl-CoA reductase: MECR.
17. Decanoyl-CoA + Acetyl-CoA <=> 3-Oxododecanoyl-CoA. Reaction R04742 (ACAA2, ACAA1), as in step 12 of module M00087.
18. 3-Oxododecanoyl-CoA <=> (S)-3-Hydroxydodecanoyl-CoA. Reaction R04741 (HADH, EHHADH, HADHA), as in step 11 of module M00087.
19. (S)-3-Hydroxydodecanoyl-CoA <=> 2-trans-Dodecenoyl-CoA. Reaction R04170 (ECHS1, EHHADH, HADHA), as in step 10 of module M00087.
20. 2-trans-Dodecenoyl-CoA <=> Lauroyl-CoA. Lauroyl-CoA + NADP+ <=> 2-trans-Dodecenoyl-CoA + NADPH + H+ (R03856, EC 1.3.1.38). Catalysed by mitochondrial enoyl-[acyl-carrier protein] reductase / trans-2-enoyl-CoA reductase: MECR.
21. Lauroyl-CoA + Acetyl-CoA <=> 3-Oxotetradecanoyl-CoA. Reaction R03858 (ACAA2, ACAA1), as in step 8 of module M00087.
22. 3-Oxotetradecanoyl-CoA <=> (S)-3-Hydroxytetradecanoyl-CoA. Reaction R04739 (HADH, EHHADH, HADHA), as in step 7 of module M00087.
23. (S)-3-Hydroxytetradecanoyl-CoA <=> trans-Tetradec-2-enoyl-CoA. Reaction R04740 (ECHS1, EHHADH, HADHA), as in step 6 of module M00087.
24. trans-Tetradec-2-enoyl-CoA <=> Tetradecanoyl-CoA. Tetradecanoyl-CoA + NADP+ <=> trans-Tetradec-2-enoyl-CoA + NADPH + H+ (R03989, EC 1.3.1.38). Catalysed by mitochondrial enoyl-[acyl-carrier protein] reductase / trans-2-enoyl-CoA reductase: MECR.
25. Tetradecanoyl-CoA + Acetyl-CoA <=> 3-Oxopalmitoyl-CoA. Reaction R03991 (ACAA2, ACAA1), as in step 4 of module M00087.
26. 3-Oxopalmitoyl-CoA <=> (S)-3-Hydroxyhexadecanoyl-CoA. Reaction R04737 (HADH, EHHADH, HADHA), as in step 3 of module M00087.
27. (S)-3-Hydroxyhexadecanoyl-CoA <=> trans-Hexadec-2-enoyl-CoA. Reaction R04738 (ECHS1, EHHADH, HADHA), as in step 2 of module M00087.
28. trans-Hexadec-2-enoyl-CoA <=> Palmitoyl-CoA. Palmitoyl-CoA + NADP+ <=> trans-Hexadec-2-enoyl-CoA + NADPH + H+ (R01278, EC 1.3.1.38). Catalysed by mitochondrial enoyl-[acyl-carrier protein] reductase / trans-2-enoyl-CoA reductase: MECR.

## Heparan sulfate degradation (module M00078, complete in this genome)
1. Heparan sulfate <=> (GlcA)2 (GlcN)1 (GlcNAc)1 (LIdoA)1 (S)4. Heparan sulfate + H2O <=> Heparan sulfate + G13034 (R07811, EC 3.2.1.166, 3.2.1.-). Catalysed by heparanase: HPSE (134155546); heparanase 2: HPSE2 (134159464).
2. (GlcA)2 (GlcN)1 (GlcNAc)1 (LIdoA)1 (S)4 <=> (GlcA)2 (GlcN)1 (GlcNAc)1 (LIdoA)1 (S)3. G13034 + H2O <=> G13035 + Sulfate (R07812, EC 3.1.6.13). Catalysed by iduronate 2-sulfatase: IDS (134169116).
3. (GlcA)2 (GlcN)1 (GlcNAc)1 (LIdoA)1 (S)3 <=> (GlcA)2 (GlcN)1 (GlcNAc)1 (S)3. G13035 + H2O <=> G13036 + L-Iduronic acid (R07813, EC 3.2.1.76). Catalysed by L-iduronidase: IDUA (134159129).
4. (GlcA)2 (GlcN)1 (GlcNAc)1 (S)3 <=> (GlcA)2 (GlcN)1 (GlcNAc)1 (S)2. G13036 + H2O <=> G13037 + Sulfate (R07814, EC 3.10.1.1). Catalysed by N-sulfoglucosamine sulfohydrolase: SGSH (134166600).
5. (GlcA)2 (GlcN)1 (GlcNAc)1 (S)2 <=> (GlcA)2 (GlcNAc)2 (S)2. Acetyl-CoA + G13037 <=> CoA + G13038 (R07815, EC 2.3.1.78). Catalysed by heparan-alpha-glucosaminide N-acetyltransferase: HGSNAT (134164629).
6. (GlcA)2 (GlcNAc)2 (S)2 <=> (GlcA)2 (GlcNAc)1 (S)2. G13038 + H2O <=> G13039 + N-Acetyl-D-glucosamine (R07816, EC 3.2.1.50). Catalysed by alpha-N-acetylglucosaminidase: NAGLU (134168236).
7. (GlcA)2 (GlcNAc)1 (S)2 <=> (GlcA)2 (GlcNAc)1 (S)1. Reaction R07817.
8. (GlcA)2 (GlcNAc)1 (S)1 <=> (GlcA)1 (GlcNAc)1 (S)1. G13040 + H2O <=> G09660 + D-Glucuronate (R07818, EC 3.2.1.31). Catalysed by beta-glucuronidase: GUSB (134162822).
9. (GlcA)1 (GlcNAc)1 (S)1 <=> (GlcA)1 (GlcNAc)1. G09660 + H2O <=> G02632 + Sulfate (R07819, EC 3.1.6.14). Catalysed by N-acetylglucosamine-6-sulfatase: GNS (134158979).

## Citrate cycle, first carbon oxidation, oxaloacetate => 2-oxoglutarate (module M00010, complete in this genome)
1. Oxaloacetate + Acetyl-CoA <=> Citrate. Reaction R00351.
2. Citrate <=> Isocitrate. Citrate <=> cis-Aconitate + H2O (R01325, EC 4.2.1.3). Catalysed by aconitate hydratase: ACO1 (134156434), ACO2 (134166531). Then: Isocitrate <=> cis-Aconitate + H2O (R01900, EC 4.2.1.3). Catalysed by aconitate hydratase: ACO1, ACO2. Alternatively: Citrate <=> Isocitrate (R01324, EC 4.2.1.3). Catalysed by aconitate hydratase: ACO1, ACO2.
3. Isocitrate <=> 2-Oxoglutarate. Isocitrate + NADP+ <=> Oxalosuccinate + NADPH + H+ (R01899, EC 1.1.1.42). Catalysed by isocitrate dehydrogenase: IDH1 (134175153), IDH2 (134176066). Then: Oxalosuccinate <=> 2-Oxoglutarate + CO2 (R00268, EC 1.1.1.42). Catalysed by isocitrate dehydrogenase: IDH1, IDH2. Alternatively: Isocitrate + NADP+ <=> 2-Oxoglutarate + CO2 + NADPH + H+ (R00267, EC 1.1.1.42). Catalysed by isocitrate dehydrogenase: IDH1, IDH2. Alternatively: Isocitrate + NAD+ <=> 2-Oxoglutarate + CO2 + NADH + H+ (R00709, EC 1.1.1.41). Catalysed by isocitrate dehydrogenase (NAD+): IDH3A (134167228), IDH3B (134172449).

## N-glycan biosynthesis, complex type (module M00075, complete in this genome)
1. (GlcNAc)3 (Man)5 (Asn)1 <=> (GlcNAc)3 (Man)3 (Asn)1. G00013 + 2 H2O <=> G00014 + 2 alpha-D-Mannose (R05984, EC 3.2.1.114). Catalysed by alpha-mannosidase II: MAN2A1 (134156290), MAN2A2 (134176051).
2. (GlcNAc)3 (Man)3 (Asn)1 <=> (GlcNAc)4 (Man)3 (Asn)1. UDP-N-acetyl-D-glucosamine + G00014 <=> UDP + G00015 (R05985, EC 2.4.1.143). Catalysed by alpha-1,6-mannosyl-glycoprotein beta-1,2-N-acetylglucosaminyltransferase: MGAT2 (134172487).
3. (GlcNAc)4 (Man)3 (Asn)1 <=> (GlcNAc)5 (Man)3 (Asn)1. UDP-N-acetyl-D-glucosamine + G00015 <=> UDP + G00019 (R05986, EC 2.4.1.144). Catalysed by beta-1,4-mannosyl-glycoprotein beta-1,4-N-acetylglucosaminyltransferase: MGAT3 (134164570).
4. From the product of step 2: (GlcNAc)4 (Man)3 (Asn)1 <=> (GlcNAc)5 (Man)3 (Asn)1. UDP-N-acetyl-D-glucosamine + G00015 <=> UDP + G00020 (R05987, EC 2.4.1.145). Catalysed by alpha-1,3-mannosylglycoprotein beta-1,4-N-acetylglucosaminyltransferase A/B: MGAT4B (134159185), MGAT4A (134168640), MGAT4D (134173351).
5. (GlcNAc)5 (Man)3 (Asn)1 <=> (GlcNAc)6 (Man)3 (Asn)1. Reaction R05991.
6. (GlcNAc)6 (Man)3 (Asn)1 <=> (GlcNAc)7 (Man)3 (Asn)1. UDP-N-acetyl-D-glucosamine + G00021 <=> UDP + G00022 (R05992, EC 2.4.1.201). Catalysed by alpha-1,3-mannosylglycoprotein beta-1,4-N-acetylglucosaminyltransferase C: MGAT4C (134165506), 134166850.
7. From the product of step 2: (GlcNAc)4 (Man)3 (Asn)1 <=> Core fucose. GDP-L-fucose + G00015 <=> GDP + Core fucose (R05988, EC 2.4.1.68). Catalysed by glycoprotein 6-alpha-L-fucosyltransferase: FUT8 (134172625).
8. Core fucose <=> (Gal)2 (GlcNAc)4 (LFuc)1 (Man)3 (Asn)1. 2 UDP-D-galactose + Core fucose <=> 2 UDP + G00017 (R05989, EC 2.4.1.38). Catalysed by beta-1,4-galactosyltransferase 1: B4GALT1 (134156425); beta-1,4-galactosyltransferase 2: B4GALT2 (134162938); beta-1,4-galactosyltransferase 3: 134171046.
9. (Gal)2 (GlcNAc)4 (LFuc)1 (Man)3 (Asn)1 <=> DS 3. Reaction R05990.

## Glycolysis, core module involving three-carbon compounds (module M00002, complete in this genome)
1. Glycerone phosphate <=> D-Glyceraldehyde 3-phosphate. D-Glyceraldehyde 3-phosphate <=> Glycerone phosphate (R01015, EC 5.3.1.1). Catalysed by triosephosphate isomerase (TIM): TPI1 (134163187).
2. D-Glyceraldehyde 3-phosphate <=> 3-Phospho-D-glyceroyl phosphate. D-Glyceraldehyde 3-phosphate + Orthophosphate + NAD+ <=> 3-Phospho-D-glyceroyl phosphate + NADH + H+ (R01061, EC 1.2.1.12). Catalysed by glyceraldehyde 3-phosphate dehydrogenase (phosphorylating): GAPDH (134162892).
3. 3-Phospho-D-glyceroyl phosphate <=> 3-Phospho-D-glycerate. ATP + 3-Phospho-D-glycerate <=> ADP + 3-Phospho-D-glyceroyl phosphate (R01512, EC 2.7.2.3). Catalysed by phosphoglycerate kinase: PGK1 (134174767).
4. 3-Phospho-D-glycerate <=> 2-Phospho-D-glycerate. 2-Phospho-D-glycerate <=> 3-Phospho-D-glycerate (R01518, EC 5.4.2.11). Catalysed by 2,3-bisphosphoglycerate-dependent phosphoglycerate mutase: PGAM1 (134159486); bisphosphoglycerate/phosphoglycerate mutase: BPGM (134162630).
5. 2-Phospho-D-glycerate <=> Phosphoenolpyruvate. 2-Phospho-D-glycerate <=> Phosphoenolpyruvate + H2O (R00658, EC 4.2.1.11). Catalysed by enolase 4: ENO4 (134172300).
6. Phosphoenolpyruvate <=> Pyruvate. ATP + Pyruvate <=> ADP + Phosphoenolpyruvate (R00200, EC 2.7.1.40). Catalysed by pyruvate kinase: PKM (134160259).

## Heme biosynthesis, animals and fungi, glycine => heme (module M00868, complete in this genome)
1. Glycine <=> 5-Aminolevulinate. Succinyl-CoA + Glycine <=> 5-Aminolevulinate + CoA + CO2 (R00830, EC 2.3.1.37). Catalysed by 5-aminolevulinate synthase: ALAS1 (134159408).
2. 5-Aminolevulinate <=> Porphobilinogen. 2 5-Aminolevulinate <=> Porphobilinogen + 2 H2O (R00036, EC 4.2.1.24). Catalysed by porphobilinogen synthase: ALAD (134162361).
3. Porphobilinogen <=> Hydroxymethylbilane. 4 Porphobilinogen + H2O <=> Hydroxymethylbilane + 4 Ammonia (R00084, EC 2.5.1.61). Catalysed by hydroxymethylbilane synthase: HMBS (134158511).
4. Hydroxymethylbilane <=> Uroporphyrinogen III. Hydroxymethylbilane <=> Uroporphyrinogen III + H2O (R03165, EC 4.2.1.75). Catalysed by uroporphyrinogen-III synthase: UROS (134172247).
5. Uroporphyrinogen III <=> Coproporphyrinogen III. Uroporphyrinogen III <=> Coproporphyrinogen III + 4 CO2 (R03197, EC 4.1.1.37). Catalysed by uroporphyrinogen decarboxylase: UROD (134165815).
6. Coproporphyrinogen III <=> Protoporphyrinogen IX. Coproporphyrinogen III + Oxygen <=> Protoporphyrinogen IX + 2 CO2 + 2 H2O (R03220, EC 1.3.3.3). Catalysed by coproporphyrinogen III oxidase: CPOX (134164106).
7. Protoporphyrinogen IX <=> Protoporphyrin. Reaction R03222.
8. Protoporphyrin <=> Heme. Reaction R00310.

## CMP-Neu5Ac/Neu5Gc biosynthesis, animals, UDP-GlcNAc => CMP-Neu5Ac => CMP-Neu5Gc (module M00955, complete in this genome)
1. UDP-N-acetyl-alpha-D-glucosamine <=> N-Acetyl-D-mannosamine. UDP-N-acetyl-alpha-D-glucosamine + H2O <=> N-Acetyl-D-mannosamine + UDP (R00414, EC 3.2.1.183). Catalysed by bifunctional UDP-N-acetylglucosamine 2-epimerase / N-acetylmannosamine kinase: GNE (134166661).
2. N-Acetyl-D-mannosamine <=> N-Acetyl-D-mannosamine 6-phosphate. ATP + N-Acetyl-D-mannosamine <=> ADP + N-Acetyl-D-mannosamine 6-phosphate (R02705, EC 2.7.1.60). Catalysed by bifunctional UDP-N-acetylglucosamine 2-epimerase / N-acetylmannosamine kinase: GNE.
3. N-Acetyl-D-mannosamine 6-phosphate <=> N-Acetylneuraminate 9-phosphate. N-Acetylneuraminate 9-phosphate + Orthophosphate <=> N-Acetyl-D-mannosamine 6-phosphate + Phosphoenolpyruvate + H2O (R04435, EC 2.5.1.56, 2.5.1.57). Catalysed by sialic acid synthase: NANS (134166664).
4. N-Acetylneuraminate 9-phosphate <=> N-Acetylneuraminate. N-Acetylneuraminate 9-phosphate + H2O <=> N-Acetylneuraminate + Orthophosphate (R01805, EC 3.1.3.29). Catalysed by N-acylneuraminate-9-phosphatase: NANP (134169211).
5. N-Acetylneuraminate <=> CMP-N-acetylneuraminate. CTP + N-Acetylneuraminate <=> Diphosphate + CMP-N-acetylneuraminate (R01117, EC 2.7.7.43). Catalysed by N-acylneuraminate/3-deoxy-D-glycero-D-galacto-nononate cytidylyltransferase: CMAS (134162675).
6. CMP-N-acetylneuraminate <=> CMP-N-glycoloylneuraminate. Reaction R01115.

## Thyroid hormone biosynthesis, tyrosine => triiodothyronine/thyroxine (module M00043, complete in this genome)
1. L-Tyrosine <=> 3-Iodo-L-tyrosine. Hydroiodic acid + 3-Iodo-L-tyrosine <=> Iodine + L-Tyrosine (R03539, EC 1.11.1.8). Catalysed by thyroid peroxidase: TPO (134171946).
2. 3-Iodo-L-tyrosine <=> 3,5-Diiodo-L-tyrosine. Hydroiodic acid + 3,5-Diiodo-L-tyrosine <=> 3-Iodo-L-tyrosine + Iodine (R03973, EC 1.11.1.8). Catalysed by thyroid peroxidase: TPO.
3. 3,5-Diiodo-L-tyrosine <=> Triiodothyronine. 3-Iodo-L-tyrosine + 3,5-Diiodo-L-tyrosine + Hydrogen peroxide <=> Triiodothyronine + Dehydroalanine + 2 H2O (R03953, EC 1.11.1.8). Catalysed by thyroid peroxidase: TPO.
4. From the product of step 2: 3,5-Diiodo-L-tyrosine <=> Thyroxine. 2 3,5-Diiodo-L-tyrosine + Hydrogen peroxide <=> Thyroxine + Dehydroalanine + 2 H2O (R03208, EC 1.11.1.8). Catalysed by thyroid peroxidase: TPO.

## Inositol phosphate metabolism, PI=> PIP2 => Ins(1,4,5)P3 => Ins(1,3,4,5)P4 (module M00130, complete in this genome)
1. 1-Phosphatidyl-D-myo-inositol <=> 1-Phosphatidyl-1D-myo-inositol 4-phosphate. ATP + 1-Phosphatidyl-D-myo-inositol <=> ADP + 1-Phosphatidyl-1D-myo-inositol 4-phosphate (R03361, EC 2.7.1.67). Catalysed by phosphatidylinositol 4-kinase A: PI4KA (134170210); phosphatidylinositol 4-kinase B: PI4KB (134171530).
2. 1-Phosphatidyl-1D-myo-inositol 4-phosphate <=> 1-Phosphatidyl-D-myo-inositol 4,5-bisphosphate. ATP + 1-Phosphatidyl-1D-myo-inositol 4-phosphate <=> ADP + 1-Phosphatidyl-D-myo-inositol 4,5-bisphosphate (R03469, EC 2.7.1.68). Catalysed by 1-phosphatidylinositol-4-phosphate 5-kinase: PIP5K1B (134166435), PIP5K1C (134171870), PIP5K1A (134175936).
3. 1-Phosphatidyl-D-myo-inositol 4,5-bisphosphate <=> D-myo-Inositol 1,4,5-trisphosphate. 1-Phosphatidyl-D-myo-inositol 4,5-bisphosphate + H2O <=> D-myo-Inositol 1,4,5-trisphosphate + 1,2-Diacyl-sn-glycerol (R03435, EC 3.1.4.11). Catalysed by phosphatidylinositol phospholipase C, gamma-1: PLCG1 (134159299), 134167834; phosphatidylinositol phospholipase C, delta: PLCD1 (134165033), PLCD4 (134167767); phosphatidylinositol phospholipase C, beta: PLCB4 (134159371), PLCB1 (134159403), PLCB2 (134166034); phosphatidylinositol phospholipase C, gamma-2: PLCG2 (134163460); phosphatidylinositol phospholipase C, eta: PLCH1 (134155874).
4. D-myo-Inositol 1,4,5-trisphosphate <=> 1D-myo-Inositol 1,3,4,5-tetrakisphosphate. ATP + D-myo-Inositol 1,4,5-trisphosphate <=> ADP + 1D-myo-Inositol 1,3,4,5-tetrakisphosphate (R03433, EC 2.7.1.127). Catalysed by 1D-myo-inositol-triphosphate 3-kinase: ITPKB (134157119), ITPKA (134172561).

## Melatonin biosynthesis, animals, tryptophan => serotonin => melatonin (module M00037, complete in this genome)
1. L-Tryptophan <=> 5-Hydroxy-L-tryptophan. Tetrahydrobiopterin + L-Tryptophan + Oxygen <=> 5-Hydroxy-L-tryptophan + Dihydrobiopterin + H2O (R01814, EC 1.14.16.4). Catalysed by tryptophan 5-monooxygenase: TPH1 (134158681), TPH2 (134161168).
2. 5-Hydroxy-L-tryptophan <=> Serotonin. 5-Hydroxy-L-tryptophan <=> Serotonin + CO2 (R02701, EC 4.1.1.28). Catalysed by aromatic-L-amino-acid/L-tryptophan decarboxylase: DDC (134159691).
3. Serotonin <=> N-Acetylserotonin. Acetyl-CoA + Serotonin <=> CoA + N-Acetylserotonin (R02911, EC 2.3.1.87). Catalysed by arylalkylamine N-acetyltransferase: AANAT (134174631).
4. N-Acetylserotonin <=> Melatonin. S-Adenosyl-L-methionine + N-Acetylserotonin <=> S-Adenosyl-L-homocysteine + Melatonin (R03130, EC 2.1.1.4). Catalysed by acetylserotonin O-methyltransferase: ASMT (134168682).

## Catecholamine biosynthesis, tyrosine => dopamine => noradrenaline => adrenaline (module M00042, complete in this genome)
1. L-Tyrosine <=> 3,4-Dihydroxy-L-phenylalanine. Tetrahydrobiopterin + L-Tyrosine + Oxygen <=> 3,4-Dihydroxy-L-phenylalanine + Dihydrobiopterin + H2O (R01815, EC 1.14.16.2). Catalysed by tyrosine 3-monooxygenase: TH (134158944), 134162491.
2. 3,4-Dihydroxy-L-phenylalanine <=> Dopamine. 3,4-Dihydroxy-L-phenylalanine <=> Dopamine + CO2 (R02080, EC 4.1.1.28). Catalysed by aromatic-L-amino-acid/L-tryptophan decarboxylase: DDC.
3. Dopamine <=> L-Noradrenaline. Dopamine + 2 Ascorbate + Oxygen <=> L-Noradrenaline + 2 Monodehydroascorbate + H2O (R02535, EC 1.14.17.1). Catalysed by dopamine beta-monooxygenase: DBH (134175264).
4. L-Noradrenaline <=> L-Adrenaline. S-Adenosyl-L-methionine + L-Noradrenaline <=> S-Adenosyl-L-homocysteine + L-Adrenaline (R02533, EC 2.1.1.28). Catalysed by phenylethanolamine N-methyltransferase: PNMT (134169348).

## Sphingosine biosynthesis (module M00099, complete in this genome)
1. Palmitoyl-CoA <=> 3-Dehydrosphinganine. Reaction R01281.
